Cardiolipin Biosynthesis CL(8:0/i-12:0/i-15:0/18:2(9Z,11Z)) (SMP0374996)

Organism: Homo sapiens
Category: Metabolite Pathway / Metabolic

Description
Cardiolipin (CL) is an important component of the inner mitochondrial membrane where it constitutes about 20% of the total lipid composition. It is essential for the optimal function of numerous enzymes that are involved in mitochondrial energy metabolism (Wikipedia). Cardiolipin biosynthesis occurs mainly in the mitochondria, but there also exists an alternative synthesis route for CDP-diacylglycerol that takes place in the endoplasmic reticulum. This second route may supplement this pathway. All membrane-localized enzymes are coloured dark green in the image. First, dihydroxyacetone phosphate (or glycerone phosphate) from glycolysis is used by the cytosolic enzyme glycerol-3-phosphate dehydrogenase [NAD(+)] to synthesize sn-glycerol 3-phosphate. Second, the mitochondrial outer membrane enzyme glycerol-3-phosphate acyltransferase esterifies an acyl-group to the sn-1 position of sn-glycerol 3-phosphate to form 1-acyl-sn-glycerol 3-phosphate (lysophosphatidic acid or LPA). Third, the enzyme 1-acyl-sn-glycerol-3-phosphate acyltransferase converts LPA into phosphatidic acid (PA or 1,2-diacyl-sn-glycerol 3-phosphate) by esterifying an acyl-group to the sn-2 position of the glycerol backbone. PA is then transferred to the inner mitochondrial membrane to continue cardiolipin synthesis. Fourth, magnesium-dependent phosphatidate cytidylyltransferase catalyzes the conversion of PA into CDP-diacylglycerol. Fifth, CDP-diacylglycerol--glycerol-3-phosphate 3-phosphatidyltransferase synthesizes phosphatidylglycerophosphate (PGP). Sixth, phosphatidylglycerophosphatase and protein-tyrosine phosphatase dephosphorylates PGP to form phosphatidylglycerol (PG). Last, cardiolipin synthase catalyzes the synthesis of cardiolipin by transferring a phosphatidyl group from a second CDP-diacylglycerol to PG. It requires a divalent metal cation cofactor.

Proteins
Glycerol-3-phosphate dehydrogenase [NAD(+)], cytoplasmic (GPD1, P21695); 1-Acyl-sn-glycerol-3-phosphate acyltransferase epsilon (AGPAT5, Q9NUQ2); Phosphatidate cytidylyltransferase 2 (CDS2, O95674); CDP-diacylglycerol--glycerol-3-phosphate 3-phosphatidyltransferase, mitochondrial (PGS1, Q32NB8); Phosphatidylglycerophosphatase and protein-tyrosine phosphatase 1 (PTPMT1, Q8WUK0); Cardiolipin synthase (CRLS1, Q9UJA2); Glycerol-3-phosphate acyltransferase

Genes in the diagram
GPAM

Metabolites
CDP-DG(i-15:0/18:2(9Z,11Z)); Coenzyme A; Cytidine monophosphate; Cytidine triphosphate; Dihydroxyacetone phosphate; Glycerol 3-phosphate; Hydrogen Ion; Isododecanoyl-CoA; LysoPA(8:0/0:0); NAD; NADH; Octanoyl-CoA; PA(8:0/i-12:0); PG(16:0/16:0); Phosphate; Pyrophosphate; Water

Reactions among these elements
1. Dihydroxyacetone phosphate + NADH => Glycerol 3-phosphate + NAD; catalyst: Glycerol-3-phosphate dehydrogenase [NAD(+)], cytoplasmic (GPD1)
2. Octanoyl-CoA + Glycerol 3-phosphate => Coenzyme A + LysoPA(8:0/0:0); catalyst: Glycerol-3-phosphate acyltransferase (GPAM)
3. LysoPA(8:0/0:0) + Isododecanoyl-CoA => Coenzyme A + PA(8:0/i-12:0); catalyst: 1-Acyl-sn-glycerol-3-phosphate acyltransferase epsilon

References
PMID 16678169, PMID 21173190, PMID 22409430, PMID 18238778, PMID 24549054, PMID 7772607, PMID 14702039, PMID 17974005